Organism: Homo sapiens

## Associated metabolites
PC(14:1(9Z)/20:4(7E,9E,11Z,13E)-3OH(5S,6R,15S)); PC(14:1(9Z)/20:4(8Z,11Z,14Z,17Z)-2OH(5S,6R)); PC(14:1(9Z)/20:5(5Z,8Z,10E,14Z,17Z)-OH(12)); PC(14:1(9Z)/20:5(5Z,8Z,11Z,14Z,16E)-OH(18)); PC(14:1(9Z)/20:5(5Z,8Z,11Z,14Z,16E)-OH(18R)); PC(14:1(9Z)/20:5(6E,8Z,11Z,14Z,17Z)-OH(5)); PC(14:1(9Z)/20:5(7Z,9Z,11E,13E,17Z)-3OH(5,6,15)); PC(14:1(9Z)/22:5(4Z,7Z,10Z,13Z,19Z)-O(16,17)); PC(14:1(9Z)/22:6(4Z,7Z,10Z,12E,16Z,19Z)-OH(14)); PC(14:1(9Z)/22:6(4Z,7Z,10Z,13E,15E,19Z)-OH(17)); PC(14:1(9Z)/22:6(4Z,7Z,11E,13Z,15E,19Z)-2OH(10S,17)); PC(14:1(9Z)/22:6(4Z,8Z,10Z,13Z,16Z,19Z)-OH(7)); PC(14:1(9Z)/22:6(5Z,7Z,10Z,13Z,16Z,19Z)-OH(4)); PC(14:1(9Z)/22:6(5Z,8E,10Z,13Z,15E,19Z)-2OH(7S, 17S)); PC(14:1(9Z)/5-iso PGF2VI); PC(14:1(9Z)/6 keto-PGF1alpha); PC(14:1(9Z)/LTE4); PC(14:1(9Z)/PGD1); PC(14:1(9Z)/PGD2); PC(14:1(9Z)/PGE1); PC(14:1(9Z)/PGE2); PC(14:1(9Z)/PGF1alpha); PC(14:1(9Z)/PGF2alpha); PC(14:1(9Z)/PGJ2); PC(14:1(9Z)/TXB2); PC(15:0/18:1(12Z)-2OH(9,10)); PC(15:0/18:1(12Z)-O(9S,10R)); PC(15:0/18:1(9Z)-O(12,13)); PC(15:0/18:2(10E,12Z)+=O(9)); PC(15:0/18:2(9Z,11E)+=O(13)); PC(15:0/18:3(10,12,15)-OH(9)); PC(15:0/18:3(9,11,15)-OH(13)); PC(15:0/20:3(5Z,11Z,14Z)-O(8,9)); PC(15:0/20:3(5Z,8Z,11Z)-O(14R,15S)); PC(15:0/20:3(5Z,8Z,14Z)-O(11S,12R)); PC(15:0/20:3(6,8,11)-OH(5)); PC(15:0/20:3(8Z,11Z,14Z)-2OH(5,6)); PC(15:0/20:3(8Z,11Z,14Z)-O(5,6)); PC(15:0/20:4(5E,8Z,12Z,14Z)-OH(11R)); PC(15:0/20:4(5Z,7E,11Z,14Z)-OH(9)); PC(15:0/20:4(5Z,8Z,10E,14Z)-OH(12S)); PC(15:0/20:4(5Z,8Z,11Z,13E)+=O(15)); PC(15:0/20:4(5Z,8Z,11Z,13E)-OH(15S)); PC(15:0/20:4(5Z,8Z,11Z,14Z)-OH(16R)); PC(15:0/20:4(5Z,8Z,11Z,14Z)-OH(17)); PC(15:0/20:4(5Z,8Z,11Z,14Z)-OH(18R)); PC(15:0/20:4(5Z,8Z,11Z,14Z)-OH(19S)); PC(15:0/20:4(5Z,8Z,11Z,14Z)-OH(20)); PC(15:0/20:4(6E,8Z,11Z,13E)-2OH(5S,15S)); PC(15:0/20:4(6E,8Z,11Z,14Z)+=O(5)); PC(15:0/20:4(6E,8Z,11Z,14Z)-OH(5S)); PC(15:0/20:4(6Z,8E,10E,14Z)-2OH(5S,12R)); PC(15:0/20:4(7E,9E,11Z,13E)-3OH(5S,6R,15S)); PC(15:0/20:4(8Z,11Z,14Z,17Z)-2OH(5S,6R)); PC(15:0/20:5(5Z,8Z,10E,14Z,17Z)-OH(12)); PC(15:0/20:5(5Z,8Z,11Z,14Z,16E)-OH(18)); PC(15:0/20:5(5Z,8Z,11Z,14Z,16E)-OH(18R)); PC(15:0/20:5(6E,8Z,11Z,14Z,17Z)-OH(5)); PC(15:0/20:5(7Z,9Z,11E,13E,17Z)-3OH(5,6,15)); PC(15:0/22:5(4Z,7Z,10Z,13Z,19Z)-O(16,17)); PC(15:0/22:6(4Z,7Z,10Z,12E,16Z,19Z)-OH(14)); PC(15:0/22:6(4Z,7Z,10Z,13E,15E,19Z)-OH(17)); PC(15:0/22:6(4Z,7Z,11E,13Z,15E,19Z)-2OH(10S,17)); PC(15:0/22:6(4Z,8Z,10Z,13Z,16Z,19Z)-OH(7)); PC(15:0/22:6(5Z,7Z,10Z,13Z,16Z,19Z)-OH(4)); PC(15:0/22:6(5Z,8E,10Z,13Z,15E,19Z)-2OH(7S, 17S)); PC(15:0/5-iso PGF2VI); PC(15:0/6 keto-PGF1alpha); PC(15:0/LTE4); PC(15:0/PGD1); PC(15:0/PGD2); PC(15:0/PGE1); PC(15:0/PGE2); PC(15:0/PGF1alpha); PC(15:0/PGF2alpha); PC(15:0/PGJ2); PC(15:0/TXB2); PC(16:0/18:1(12Z)-2OH(9,10)); PC(16:0/18:1(12Z)-O(9S,10R)); PC(16:0/18:1(9Z)-O(12,13)); PC(16:0/18:2(10E,12Z)+=O(9)); PC(16:0/18:2(9Z,11E)+=O(13)); PC(16:0/18:3(10,12,15)-OH(9)); PC(16:0/18:3(9,11,15)-OH(13)); PC(16:0/19:0); PC(16:0/20:3(5Z,11Z,14Z)-O(8,9)); PC(16:0/20:3(5Z,8Z,11Z)-O(14R,15S)); PC(16:0/20:3(5Z,8Z,14Z)-O(11S,12R)); PC(16:0/20:3(6,8,11)-OH(5)); PC(16:0/20:3(8Z,11Z,14Z)-2OH(5,6)); PC(16:0/20:3(8Z,11Z,14Z)-O(5,6)); PC(16:0/20:4(5E,8Z,12Z,14Z)-OH(11R)); PC(16:0/20:4(5Z,7E,11Z,14Z)-OH(9)); PC(16:0/20:4(5Z,8Z,10E,14Z)-OH(12S)); PC(16:0/20:4(5Z,8Z,11Z,13E)+=O(15)); PC(16:0/20:4(5Z,8Z,11Z,13E)-OH(15S)); PC(16:0/20:4(5Z,8Z,11Z,14Z)-OH(16R)); PC(16:0/20:4(5Z,8Z,11Z,14Z)-OH(17)); PC(16:0/20:4(5Z,8Z,11Z,14Z)-OH(18R)); PC(16:0/20:4(5Z,8Z,11Z,14Z)-OH(19S)); PC(16:0/20:4(5Z,8Z,11Z,14Z)-OH(20)); PC(16:0/20:4(6E,8Z,11Z,13E)-2OH(5S,15S)); PC(16:0/20:4(6E,8Z,11Z,14Z)+=O(5)); PC(16:0/20:4(6E,8Z,11Z,14Z)-OH(5S)); PC(16:0/20:4(6Z,8E,10E,14Z)-2OH(5S,12R)); PC(16:0/20:4(7E,9E,11Z,13E)-3OH(5S,6R,15S)); PC(16:0/20:4(8Z,11Z,14Z,17Z)-2OH(5S,6R)); PC(16:0/20:5(5Z,8Z,10E,14Z,17Z)-OH(12)); PC(16:0/20:5(5Z,8Z,11Z,14Z,16E)-OH(18)); PC(16:0/20:5(5Z,8Z,11Z,14Z,16E)-OH(18R)); PC(16:0/20:5(6E,8Z,11Z,14Z,17Z)-OH(5)); PC(16:0/20:5(7Z,9Z,11E,13E,17Z)-3OH(5,6,15)); PC(16:0/22:5(4Z,7Z,10Z,13Z,19Z)-O(16,17)); PC(16:0/22:6(4Z,7Z,10Z,12E,16Z,19Z)-OH(14)); PC(16:0/22:6(4Z,7Z,10Z,13E,15E,19Z)-OH(17)); PC(16:0/22:6(4Z,7Z,11E,13Z,15E,19Z)-2OH(10S,17)); PC(16:0/22:6(4Z,8Z,10Z,13Z,16Z,19Z)-OH(7)); PC(16:0/22:6(5Z,7Z,10Z,13Z,16Z,19Z)-OH(4)); PC(16:0/22:6(5Z,8E,10Z,13Z,15E,19Z)-2OH(7S, 17S)); PC(16:0/5-iso PGF2VI); PC(16:0/6 keto-PGF1alpha); PC(16:0/LTE4); PC(16:0/PGD1); PC(16:0/PGD2); PC(16:0/PGE1); PC(16:0/PGE2); PC(16:0/PGF1alpha); PC(16:0/PGF2alpha); PC(16:0/PGJ2); PC(16:0/TXB2); PC(16:0p/22:6); PC(16:1(9E)/0:0); PC(16:1(9Z)/17:0); PC(16:1(9Z)/18:1(12Z)-2OH(9,10)); PC(16:1(9Z)/18:1(12Z)-O(9S,10R)); PC(16:1(9Z)/18:1(9Z)-O(12,13)); PC(16:1(9Z)/18:2(10E,12Z)+=O(9)); PC(16:1(9Z)/18:2(9Z,11E)+=O(13)); PC(16:1(9Z)/18:3(10,12,15)-OH(9)); PC(16:1(9Z)/18:3(9,11,15)-OH(13)); PC(16:1(9Z)/20:3(5Z,11Z,14Z)-O(8,9)); PC(16:1(9Z)/20:3(5Z,8Z,11Z)-O(14R,15S)); PC(16:1(9Z)/20:3(5Z,8Z,14Z)-O(11S,12R)); PC(16:1(9Z)/20:3(6,8,11)-OH(5)); PC(16:1(9Z)/20:3(8Z,11Z,14Z)-2OH(5,6)); PC(16:1(9Z)/20:3(8Z,11Z,14Z)-O(5,6)); PC(16:1(9Z)/20:4(5E,8Z,12Z,14Z)-OH(11R)); PC(16:1(9Z)/20:4(5Z,7E,11Z,14Z)-OH(9)); PC(16:1(9Z)/20:4(5Z,8Z,10E,14Z)-OH(12S)); PC(16:1(9Z)/20:4(5Z,8Z,11Z,13E)+=O(15)); PC(16:1(9Z)/20:4(5Z,8Z,11Z,13E)-OH(15S)); PC(16:1(9Z)/20:4(5Z,8Z,11Z,14Z)-OH(16R)); PC(16:1(9Z)/20:4(5Z,8Z,11Z,14Z)-OH(17)); PC(16:1(9Z)/20:4(5Z,8Z,11Z,14Z)-OH(18R)); PC(16:1(9Z)/20:4(5Z,8Z,11Z,14Z)-OH(19S)); PC(16:1(9Z)/20:4(5Z,8Z,11Z,14Z)-OH(20)); PC(16:1(9Z)/20:4(6E,8Z,11Z,13E)-2OH(5S,15S)); PC(16:1(9Z)/20:4(6E,8Z,11Z,14Z)+=O(5)); PC(16:1(9Z)/20:4(6E,8Z,11Z,14Z)-OH(5S)); PC(16:1(9Z)/20:4(6Z,8E,10E,14Z)-2OH(5S,12R)); PC(16:1(9Z)/20:4(7E,9E,11Z,13E)-3OH(5S,6R,15S)); PC(16:1(9Z)/20:4(8Z,11Z,14Z,17Z)-2OH(5S,6R)); PC(16:1(9Z)/20:5(5Z,8Z,10E,14Z,17Z)-OH(12)); PC(16:1(9Z)/20:5(5Z,8Z,11Z,14Z,16E)-OH(18)); PC(16:1(9Z)/20:5(5Z,8Z,11Z,14Z,16E)-OH(18R)); PC(16:1(9Z)/20:5(6E,8Z,11Z,14Z,17Z)-OH(5)); PC(16:1(9Z)/20:5(7Z,9Z,11E,13E,17Z)-3OH(5,6,15)); PC(16:1(9Z)/22:5(4Z,7Z,10Z,13Z,19Z)-O(16,17)); PC(16:1(9Z)/22:6(4Z,7Z,10Z,12E,16Z,19Z)-OH(14)); PC(16:1(9Z)/22:6(4Z,7Z,10Z,13E,15E,19Z)-OH(17)); PC(16:1(9Z)/22:6(4Z,7Z,11E,13Z,15E,19Z)-2OH(10S,17)); PC(16:1(9Z)/22:6(4Z,8Z,10Z,13Z,16Z,19Z)-OH(7)); PC(16:1(9Z)/22:6(5Z,7Z,10Z,13Z,16Z,19Z)-OH(4)); PC(16:1(9Z)/22:6(5Z,8E,10Z,13Z,15E,19Z)-2OH(7S, 17S)); PC(16:1(9Z)/5-iso PGF2VI); PC(16:1(9Z)/6 keto-PGF1alpha); PC(16:1(9Z)/LTE4); PC(16:1(9Z)/PGD1); PC(16:1(9Z)/PGD2); PC(16:1(9Z)/PGE1); PC(16:1(9Z)/PGE2); PC(16:1(9Z)/PGF1alpha); PC(16:1(9Z)/PGF2alpha); PC(16:1(9Z)/PGJ2); PC(16:1(9Z)/TXB2); PC(17:0/18:1(12Z)-2OH(9,10)); PC(17:0/18:1(12Z)-O(9S,10R)); PC(17:0/18:1(9Z)-O(12,13)); PC(17:0/18:2(10E,12Z)+=O(9)); PC(17:0/18:2(9Z,11E)+=O(13)); PC(17:0/18:3(10,12,15)-OH(9)); PC(17:0/18:3(9,11,15)-OH(13)); PC(17:0/20:3(5Z,11Z,14Z)-O(8,9)); PC(17:0/20:3(5Z,8Z,11Z)-O(14R,15S)); PC(17:0/20:3(5Z,8Z,14Z)-O(11S,12R)); PC(17:0/20:3(6,8,11)-OH(5)); PC(17:0/20:3(8Z,11Z,14Z)-2OH(5,6)); PC(17:0/20:3(8Z,11Z,14Z)-O(5,6)); PC(17:0/20:4(5E,8Z,12Z,14Z)-OH(11R)); PC(17:0/20:4(5Z,7E,11Z,14Z)-OH(9)); PC(17:0/20:4(5Z,8Z,10E,14Z)-OH(12S)); PC(17:0/20:4(5Z,8Z,11Z,13E)+=O(15)); PC(17:0/20:4(5Z,8Z,11Z,13E)-OH(15S)); PC(17:0/20:4(5Z,8Z,11Z,14Z)-OH(16R)); PC(17:0/20:4(5Z,8Z,11Z,14Z)-OH(17)); PC(17:0/20:4(5Z,8Z,11Z,14Z)-OH(18R)); PC(17:0/20:4(5Z,8Z,11Z,14Z)-OH(19S)); PC(17:0/20:4(5Z,8Z,11Z,14Z)-OH(20)); PC(17:0/20:4(6E,8Z,11Z,13E)-2OH(5S,15S)); PC(17:0/20:4(6E,8Z,11Z,14Z)+=O(5)); PC(17:0/20:4(6E,8Z,11Z,14Z)-OH(5S)); PC(17:0/20:4(6Z,8E,10E,14Z)-2OH(5S,12R)); PC(17:0/20:4(7E,9E,11Z,13E)-3OH(5S,6R,15S)); PC(17:0/20:4(8Z,11Z,14Z,17Z)-2OH(5S,6R)); PC(17:0/20:5(5Z,8Z,10E,14Z,17Z)-OH(12)); PC(17:0/20:5(5Z,8Z,11Z,14Z,16E)-OH(18)); PC(17:0/20:5(5Z,8Z,11Z,14Z,16E)-OH(18R)); PC(17:0/20:5(6E,8Z,11Z,14Z,17Z)-OH(5)); PC(17:0/20:5(7Z,9Z,11E,13E,17Z)-3OH(5,6,15)); PC(17:0/22:5(4Z,7Z,10Z,13Z,19Z)-O(16,17)); PC(17:0/22:6(4Z,7Z,10Z,12E,16Z,19Z)-OH(14)); PC(17:0/22:6(4Z,7Z,10Z,13E,15E,19Z)-OH(17)); PC(17:0/22:6(4Z,7Z,10Z,13Z,16Z,19Z)); PC(17:0/22:6(4Z,7Z,11E,13Z,15E,19Z)-2OH(10S,17)); PC(17:0/22:6(4Z,8Z,10Z,13Z,16Z,19Z)-OH(7)); PC(17:0/22:6(5Z,7Z,10Z,13Z,16Z,19Z)-OH(4)); PC(17:0/22:6(5Z,8E,10Z,13Z,15E,19Z)-2OH(7S, 17S)); PC(17:0/5-iso PGF2VI); PC(17:0/6 keto-PGF1alpha); PC(17:0/LTE4); PC(17:0/PGD1); PC(17:0/PGD2); PC(17:0/PGE1); PC(17:0/PGE2); PC(17:0/PGF1alpha); PC(17:0/PGF2alpha); PC(17:0/PGJ2); PC(17:0/TXB2); PC(17:2(9Z,12Z)/0:0); PC(17:2(9Z,12Z)/22:4(7Z,10Z,13Z,16Z)); PC(18:0/18:1(12Z)-2OH(9,10)); PC(18:0/18:1(12Z)-O(9S,10R)); PC(18:0/18:1(9Z)-O(12,13)); PC(18:0/18:2(10E,12Z)+=O(9)); PC(18:0/18:2(9Z,11E)+=O(13)); PC(18:0/18:3(10,12,15)-OH(9)); PC(18:0/18:3(9,11,15)-OH(13)); PC(18:0/20:3(5Z,11Z,14Z)-O(8,9)); PC(18:0/20:3(5Z,8Z,11Z)-O(14R,15S)); PC(18:0/20:3(5Z,8Z,14Z)-O(11S,12R)); PC(18:0/20:3(6,8,11)-OH(5)); PC(18:0/20:3(8Z,11Z,14Z)-2OH(5,6)); PC(18:0/20:3(8Z,11Z,14Z)-O(5,6)); PC(18:0/20:4(5E,8Z,12Z,14Z)-OH(11R)); PC(18:0/20:4(5Z,7E,11Z,14Z)-OH(9)); PC(18:0/20:4(5Z,8Z,10E,14Z)-OH(12S)); PC(18:0/20:4(5Z,8Z,11Z,13E)+=O(15)); PC(18:0/20:4(5Z,8Z,11Z,13E)-OH(15S)); PC(18:0/20:4(5Z,8Z,11Z,14Z)-OH(16R)); PC(18:0/20:4(5Z,8Z,11Z,14Z)-OH(17)); PC(18:0/20:4(5Z,8Z,11Z,14Z)-OH(18R)); PC(18:0/20:4(5Z,8Z,11Z,14Z)-OH(19S)); PC(18:0/20:4(5Z,8Z,11Z,14Z)-OH(20)); PC(18:0/20:4(6E,8Z,11Z,13E)-2OH(5S,15S)); PC(18:0/20:4(6E,8Z,11Z,14Z)+=O(5)); PC(18:0/20:4(6E,8Z,11Z,14Z)-OH(5S)); PC(18:0/20:4(6Z,8E,10E,14Z)-2OH(5S,12R)); PC(18:0/20:4(7E,9E,11Z,13E)-3OH(5S,6R,15S)); PC(18:0/20:4(8Z,11Z,14Z,17Z)-2OH(5S,6R)); PC(18:0/20:5(5Z,8Z,10E,14Z,17Z)-OH(12)); PC(18:0/20:5(5Z,8Z,11Z,14Z,16E)-OH(18)); PC(18:0/20:5(5Z,8Z,11Z,14Z,16E)-OH(18R)); PC(18:0/20:5(6E,8Z,11Z,14Z,17Z)-OH(5)); PC(18:0/20:5(7Z,9Z,11E,13E,17Z)-3OH(5,6,15)); PC(18:0/22:5(4Z,7Z,10Z,13Z,19Z)-O(16,17)); PC(18:0/22:6(4Z,7Z,10Z,12E,16Z,19Z)-OH(14)); PC(18:0/22:6(4Z,7Z,10Z,13E,15E,19Z)-OH(17)); PC(18:0/22:6(4Z,7Z,11E,13Z,15E,19Z)-2OH(10S,17)); PC(18:0/22:6(4Z,8Z,10Z,13Z,16Z,19Z)-OH(7)); PC(18:0/22:6(5Z,7Z,10Z,13Z,16Z,19Z)-OH(4)); PC(18:0/22:6(5Z,8E,10Z,13Z,15E,19Z)-2OH(7S, 17S)); PC(18:0/5-iso PGF2VI); PC(18:0/6 keto-PGF1alpha); PC(18:0/LTE4); PC(18:0/PGD1); PC(18:0/PGD2); PC(18:0/PGE1); PC(18:0/PGE2); PC(18:0/PGF1alpha); PC(18:0/PGF2alpha); PC(18:0/PGJ2); PC(18:0/TXB2); PC(18:1(11Z)/18:1(12Z)-2OH(9,10)); PC(18:1(11Z)/18:1(12Z)-O(9S,10R)); PC(18:1(11Z)/18:1(9Z)-O(12,13)); PC(18:1(11Z)/18:2(10E,12Z)+=O(9)); PC(18:1(11Z)/18:2(9Z,11E)+=O(13)); PC(18:1(11Z)/18:3(10,12,15)-OH(9)); PC(18:1(11Z)/18:3(9,11,15)-OH(13)); PC(18:1(11Z)/20:3(5Z,11Z,14Z)-O(8,9)); PC(18:1(11Z)/20:3(5Z,8Z,11Z)-O(14R,15S)); PC(18:1(11Z)/20:3(5Z,8Z,14Z)-O(11S,12R)); PC(18:1(11Z)/20:3(6,8,11)-OH(5)); PC(18:1(11Z)/20:3(8Z,11Z,14Z)-2OH(5,6)); PC(18:1(11Z)/20:3(8Z,11Z,14Z)-O(5,6)); PC(18:1(11Z)/20:4(5E,8Z,12Z,14Z)-OH(11R)); PC(18:1(11Z)/20:4(5Z,7E,11Z,14Z)-OH(9)); PC(18:1(11Z)/20:4(5Z,8Z,10E,14Z)-OH(12S)); PC(18:1(11Z)/20:4(5Z,8Z,11Z,13E)+=O(15)); PC(18:1(11Z)/20:4(5Z,8Z,11Z,13E)-OH(15S)); PC(18:1(11Z)/20:4(5Z,8Z,11Z,14Z)-OH(16R)); PC(18:1(11Z)/20:4(5Z,8Z,11Z,14Z)-OH(17)); PC(18:1(11Z)/20:4(5Z,8Z,11Z,14Z)-OH(18R)); PC(18:1(11Z)/20:4(5Z,8Z,11Z,14Z)-OH(19S)); PC(18:1(11Z)/20:4(5Z,8Z,11Z,14Z)-OH(20)); PC(18:1(11Z)/20:4(6E,8Z,11Z,13E)-2OH(5S,15S)); PC(18:1(11Z)/20:4(6E,8Z,11Z,14Z)+=O(5)); PC(18:1(11Z)/20:4(6E,8Z,11Z,14Z)-OH(5S)); PC(18:1(11Z)/20:4(6Z,8E,10E,14Z)-2OH(5S,12R)); PC(18:1(11Z)/20:4(7E,9E,11Z,13E)-3OH(5S,6R,15S)); PC(18:1(11Z)/20:4(8Z,11Z,14Z,17Z)-2OH(5S,6R)); PC(18:1(11Z)/20:5(5Z,8Z,10E,14Z,17Z)-OH(12)); PC(18:1(11Z)/20:5(5Z,8Z,11Z,14Z,16E)-OH(18)); PC(18:1(11Z)/20:5(5Z,8Z,11Z,14Z,16E)-OH(18R)); PC(18:1(11Z)/20:5(6E,8Z,11Z,14Z,17Z)-OH(5)); PC(18:1(11Z)/20:5(7Z,9Z,11E,13E,17Z)-3OH(5,6,15)); PC(18:1(11Z)/22:5(4Z,7Z,10Z,13Z,19Z)-O(16,17)); PC(18:1(11Z)/22:6(4Z,7Z,10Z,12E,16Z,19Z)-OH(14)); PC(18:1(11Z)/22:6(4Z,7Z,10Z,13E,15E,19Z)-OH(17)); PC(18:1(11Z)/22:6(4Z,7Z,11E,13Z,15E,19Z)-2OH(10S,17)); PC(18:1(11Z)/22:6(4Z,8Z,10Z,13Z,16Z,19Z)-OH(7)); PC(18:1(11Z)/22:6(5Z,7Z,10Z,13Z,16Z,19Z)-OH(4)); PC(18:1(11Z)/22:6(5Z,8E,10Z,13Z,15E,19Z)-2OH(7S, 17S)); PC(18:1(11Z)/5-iso PGF2VI); PC(18:1(11Z)/6 keto-PGF1alpha); PC(18:1(11Z)/LTE4); PC(18:1(11Z)/PGD1); PC(18:1(11Z)/PGD2); PC(18:1(11Z)/PGE1); PC(18:1(11Z)/PGE2); PC(18:1(11Z)/PGF1alpha); PC(18:1(11Z)/PGF2alpha); PC(18:1(11Z)/PGJ2); PC(18:1(11Z)/TXB2); PC(18:1(12Z)-2OH(9,10)/14:0); PC(18:1(12Z)-2OH(9,10)/14:1(9Z)); PC(18:1(12Z)-2OH(9,10)/15:0); PC(18:1(12Z)-2OH(9,10)/16:0); PC(18:1(12Z)-2OH(9,10)/16:1(9Z)); PC(18:1(12Z)-2OH(9,10)/17:0); PC(18:1(12Z)-2OH(9,10)/18:0); PC(18:1(12Z)-2OH(9,10)/18:1(11Z)); PC(18:1(12Z)-2OH(9,10)/18:1(9Z)); PC(18:1(12Z)-2OH(9,10)/18:2(9Z,12Z)); PC(18:1(12Z)-2OH(9,10)/18:3(6Z,9Z,12Z)); PC(18:1(12Z)-2OH(9,10)/18:3(9Z,12Z,15Z)); PC(18:1(12Z)-2OH(9,10)/18:4(6Z,9Z,12Z,15Z)); PC(18:1(12Z)-2OH(9,10)/20:0); PC(18:1(12Z)-2OH(9,10)/20:1(11Z)); PC(18:1(12Z)-2OH(9,10)/20:2(11Z,14Z)); PC(18:1(12Z)-2OH(9,10)/20:3(5Z,8Z,11Z)); PC(18:1(12Z)-2OH(9,10)/20:3(8Z,11Z,14Z)); PC(18:1(12Z)-2OH(9,10)/20:4(5Z,8Z,11Z,14Z)); PC(18:1(12Z)-2OH(9,10)/20:4(8Z,11Z,14Z,17Z)); PC(18:1(12Z)-2OH(9,10)/20:5(5Z,8Z,11Z,14Z,17Z)); PC(18:1(12Z)-2OH(9,10)/22:0); PC(18:1(12Z)-2OH(9,10)/22:1(13Z)); PC(18:1(12Z)-2OH(9,10)/22:2(13Z,16Z)); PC(18:1(12Z)-2OH(9,10)/22:3(10Z,13Z,16Z)); PC(18:1(12Z)-2OH(9,10)/22:4(7Z,10Z,13Z,16Z)); PC(18:1(12Z)-2OH(9,10)/22:5(4Z,7Z,10Z,13Z,16Z)); PC(18:1(12Z)-2OH(9,10)/22:5(7Z,10Z,13Z,16Z,19Z)); PC(18:1(12Z)-2OH(9,10)/22:6(4Z,7Z,10Z,13Z,16Z,19Z)); PC(18:1(12Z)-2OH(9,10)/24:0); PC(18:1(12Z)-2OH(9,10)/24:1(15Z)); PC(18:1(12Z)-2OH(9,10)/2:0); PC(18:1(12Z)-2OH(9,10)/DiMe(11,3)); PC(18:1(12Z)-2OH(9,10)/DiMe(11,5)); PC(18:1(12Z)-2OH(9,10)/DiMe(13,5)); PC(18:1(12Z)-2OH(9,10)/DiMe(9,3)); PC(18:1(12Z)-2OH(9,10)/DiMe(9,5)); PC(18:1(12Z)-2OH(9,10)/P-16:0); PC(18:1(12Z)-2OH(9,10)/P-18:0); PC(18:1(12Z)-2OH(9,10)/P-18:1(11Z)); PC(18:1(12Z)-2OH(9,10)/P-18:1(9Z)); PC(18:1(12Z)-O(9S,10R)/14:0); PC(18:1(12Z)-O(9S,10R)/14:1(9Z)); PC(18:1(12Z)-O(9S,10R)/15:0); PC(18:1(12Z)-O(9S,10R)/16:0); PC(18:1(12Z)-O(9S,10R)/16:1(9Z)); PC(18:1(12Z)-O(9S,10R)/17:0); PC(18:1(12Z)-O(9S,10R)/18:0); PC(18:1(12Z)-O(9S,10R)/18:1(11Z)); PC(18:1(12Z)-O(9S,10R)/18:1(9Z)); PC(18:1(12Z)-O(9S,10R)/18:2(9Z,12Z)); PC(18:1(12Z)-O(9S,10R)/18:3(6Z,9Z,12Z)); PC(18:1(12Z)-O(9S,10R)/18:3(9Z,12Z,15Z)); PC(18:1(12Z)-O(9S,10R)/18:4(6Z,9Z,12Z,15Z)); PC(18:1(12Z)-O(9S,10R)/20:0); PC(18:1(12Z)-O(9S,10R)/20:1(11Z)); PC(18:1(12Z)-O(9S,10R)/20:2(11Z,14Z)); PC(18:1(12Z)-O(9S,10R)/20:3(5Z,8Z,11Z)); PC(18:1(12Z)-O(9S,10R)/20:3(8Z,11Z,14Z)); PC(18:1(12Z)-O(9S,10R)/20:4(5Z,8Z,11Z,14Z)); PC(18:1(12Z)-O(9S,10R)/20:4(8Z,11Z,14Z,17Z)); PC(18:1(12Z)-O(9S,10R)/20:5(5Z,8Z,11Z,14Z,17Z)); PC(18:1(12Z)-O(9S,10R)/22:0); PC(18:1(12Z)-O(9S,10R)/22:1(13Z)); PC(18:1(12Z)-O(9S,10R)/22:2(13Z,16Z)); PC(18:1(12Z)-O(9S,10R)/22:3(10Z,13Z,16Z)); PC(18:1(12Z)-O(9S,10R)/22:4(7Z,10Z,13Z,16Z)); PC(18:1(12Z)-O(9S,10R)/22:5(4Z,7Z,10Z,13Z,16Z)); PC(18:1(12Z)-O(9S,10R)/22:5(7Z,10Z,13Z,16Z,19Z)); PC(18:1(12Z)-O(9S,10R)/22:6(4Z,7Z,10Z,13Z,16Z,19Z)); PC(18:1(12Z)-O(9S,10R)/24:0); PC(18:1(12Z)-O(9S,10R)/24:1(15Z)); PC(18:1(12Z)-O(9S,10R)/2:0); PC(18:1(12Z)-O(9S,10R)/DiMe(11,3)); PC(18:1(12Z)-O(9S,10R)/DiMe(11,5)); PC(18:1(12Z)-O(9S,10R)/DiMe(13,5)); PC(18:1(12Z)-O(9S,10R)/DiMe(9,3)); PC(18:1(12Z)-O(9S,10R)/DiMe(9,5)); PC(18:1(12Z)-O(9S,10R)/P-16:0); PC(18:1(12Z)-O(9S,10R)/P-18:0); PC(18:1(12Z)-O(9S,10R)/P-18:1(11Z)); PC(18:1(12Z)-O(9S,10R)/P-18:1(9Z)); PC(18:1(6Z)/0:0); PC(18:1(9Z)-O(12,13)/14:0); PC(18:1(9Z)-O(12,13)/14:1(9Z)); PC(18:1(9Z)-O(12,13)/15:0); PC(18:1(9Z)-O(12,13)/16:0); PC(18:1(9Z)-O(12,13)/16:1(9Z)); PC(18:1(9Z)-O(12,13)/17:0); PC(18:1(9Z)-O(12,13)/18:0); PC(18:1(9Z)-O(12,13)/18:1(11Z)); PC(18:1(9Z)-O(12,13)/18:1(9Z)); PC(18:1(9Z)-O(12,13)/18:2(9Z,12Z)); PC(18:1(9Z)-O(12,13)/18:3(6Z,9Z,12Z)); PC(18:1(9Z)-O(12,13)/18:3(9Z,12Z,15Z)); PC(18:1(9Z)-O(12,13)/18:4(6Z,9Z,12Z,15Z)); PC(18:1(9Z)-O(12,13)/20:0); PC(18:1(9Z)-O(12,13)/20:1(11Z)); PC(18:1(9Z)-O(12,13)/20:2(11Z,14Z)); PC(18:1(9Z)-O(12,13)/20:3(5Z,8Z,11Z)); PC(18:1(9Z)-O(12,13)/20:3(8Z,11Z,14Z)); PC(18:1(9Z)-O(12,13)/20:4(5Z,8Z,11Z,14Z)); PC(18:1(9Z)-O(12,13)/20:4(8Z,11Z,14Z,17Z)); PC(18:1(9Z)-O(12,13)/20:5(5Z,8Z,11Z,14Z,17Z)); PC(18:1(9Z)-O(12,13)/22:0); PC(18:1(9Z)-O(12,13)/22:1(13Z)); PC(18:1(9Z)-O(12,13)/22:2(13Z,16Z)); PC(18:1(9Z)-O(12,13)/22:3(10Z,13Z,16Z)); PC(18:1(9Z)-O(12,13)/22:4(7Z,10Z,13Z,16Z)); PC(18:1(9Z)-O(12,13)/22:5(4Z,7Z,10Z,13Z,16Z)); PC(18:1(9Z)-O(12,13)/22:5(7Z,10Z,13Z,16Z,19Z)); PC(18:1(9Z)-O(12,13)/22:6(4Z,7Z,10Z,13Z,16Z,19Z)); PC(18:1(9Z)-O(12,13)/24:0); PC(18:1(9Z)-O(12,13)/24:1(15Z)); PC(18:1(9Z)-O(12,13)/2:0); PC(18:1(9Z)-O(12,13)/DiMe(11,3)); PC(18:1(9Z)-O(12,13)/DiMe(11,5)); PC(18:1(9Z)-O(12,13)/DiMe(13,5)); PC(18:1(9Z)-O(12,13)/DiMe(9,3)); PC(18:1(9Z)-O(12,13)/DiMe(9,5)); PC(18:1(9Z)-O(12,13)/P-16:0); PC(18:1(9Z)-O(12,13)/P-18:0); PC(18:1(9Z)-O(12,13)/P-18:1(11Z)); PC(18:1(9Z)-O(12,13)/P-18:1(9Z)); PC(18:1(9Z)/17:0); PC(18:1(9Z)/18:1(12Z)-2OH(9,10)); PC(18:1(9Z)/18:1(12Z)-O(9S,10R)); PC(18:1(9Z)/18:1(9Z)-O(12,13)); PC(18:1(9Z)/18:2(10E,12Z)+=O(9)); PC(18:1(9Z)/18:2(6Z,9Z)); PC(18:1(9Z)/18:2(9Z,11E)+=O(13)); PC(18:1(9Z)/18:3(10,12,15)-OH(9)); PC(18:1(9Z)/18:3(9,11,15)-OH(13)); PC(18:1(9Z)/20:3(5Z,11Z,14Z)-O(8,9)); PC(18:1(9Z)/20:3(5Z,8Z,11Z)-O(14R,15S)); PC(18:1(9Z)/20:3(5Z,8Z,14Z)-O(11S,12R)); PC(18:1(9Z)/20:3(6,8,11)-OH(5)); PC(18:1(9Z)/20:3(8Z,11Z,14Z)-2OH(5,6)); PC(18:1(9Z)/20:3(8Z,11Z,14Z)-O(5,6)); PC(18:1(9Z)/20:4(5E,8Z,12Z,14Z)-OH(11R)); PC(18:1(9Z)/20:4(5Z,7E,11Z,14Z)-OH(9)); PC(18:1(9Z)/20:4(5Z,8Z,10E,14Z)-OH(12S)); PC(18:1(9Z)/20:4(5Z,8Z,11Z,13E)+=O(15)); PC(18:1(9Z)/20:4(5Z,8Z,11Z,13E)-OH(15S)); PC(18:1(9Z)/20:4(5Z,8Z,11Z,14Z)-OH(16R)); PC(18:1(9Z)/20:4(5Z,8Z,11Z,14Z)-OH(17)); PC(18:1(9Z)/20:4(5Z,8Z,11Z,14Z)-OH(18R)); PC(18:1(9Z)/20:4(5Z,8Z,11Z,14Z)-OH(19S)); PC(18:1(9Z)/20:4(5Z,8Z,11Z,14Z)-OH(20)); PC(18:1(9Z)/20:4(6E,8Z,11Z,13E)-2OH(5S,15S)); PC(18:1(9Z)/20:4(6E,8Z,11Z,14Z)+=O(5)); PC(18:1(9Z)/20:4(6E,8Z,11Z,14Z)-OH(5S)); PC(18:1(9Z)/20:4(6Z,8E,10E,14Z)-2OH(5S,12R)); PC(18:1(9Z)/20:4(7E,9E,11Z,13E)-3OH(5S,6R,15S)); PC(18:1(9Z)/20:4(8Z,11Z,14Z,17Z)-2OH(5S,6R)); PC(18:1(9Z)/20:5(5Z,8Z,10E,14Z,17Z)-OH(12)); PC(18:1(9Z)/20:5(5Z,8Z,11Z,14Z,16E)-OH(18)); PC(18:1(9Z)/20:5(5Z,8Z,11Z,14Z,16E)-OH(18R)); PC(18:1(9Z)/20:5(6E,8Z,11Z,14Z,17Z)-OH(5)); PC(18:1(9Z)/20:5(7Z,9Z,11E,13E,17Z)-3OH(5,6,15)); PC(18:1(9Z)/22:5(4Z,7Z,10Z,13Z,19Z)-O(16,17)); PC(18:1(9Z)/22:6(4Z,7Z,10Z,12E,16Z,19Z)-OH(14)); PC(18:1(9Z)/22:6(4Z,7Z,10Z,13E,15E,19Z)-OH(17)); PC(18:1(9Z)/22:6(4Z,7Z,11E,13Z,15E,19Z)-2OH(10S,17)); PC(18:1(9Z)/22:6(4Z,8Z,10Z,13Z,16Z,19Z)-OH(7)); PC(18:1(9Z)/22:6(5Z,7Z,10Z,13Z,16Z,19Z)-OH(4)); PC(18:1(9Z)/22:6(5Z,8E,10Z,13Z,15E,19Z)-2OH(7S, 17S)); PC(18:1(9Z)/5-iso PGF2VI); PC(18:1(9Z)/6 keto-PGF1alpha); PC(18:1(9Z)/LTE4); PC(18:1(9Z)/PGD1); PC(18:1(9Z)/PGD2); PC(18:1(9Z)/PGE1); PC(18:1(9Z)/PGE2); PC(18:1(9Z)/PGF1alpha); PC(18:1(9Z)/PGF2alpha); PC(18:1(9Z)/PGJ2); PC(18:1(9Z)/TXB2); PC(18:2(10E,12Z)+=O(9)/14:0); PC(18:2(10E,12Z)+=O(9)/14:1(9Z)); PC(18:2(10E,12Z)+=O(9)/15:0); PC(18:2(10E,12Z)+=O(9)/16:0); PC(18:2(10E,12Z)+=O(9)/16:1(9Z)); PC(18:2(10E,12Z)+=O(9)/17:0); PC(18:2(10E,12Z)+=O(9)/18:0); PC(18:2(10E,12Z)+=O(9)/18:1(11Z)); PC(18:2(10E,12Z)+=O(9)/18:1(9Z)); PC(18:2(10E,12Z)+=O(9)/18:2(9Z,12Z)); PC(18:2(10E,12Z)+=O(9)/18:3(6Z,9Z,12Z)); PC(18:2(10E,12Z)+=O(9)/18:3(9Z,12Z,15Z)); PC(18:2(10E,12Z)+=O(9)/18:4(6Z,9Z,12Z,15Z)); PC(18:2(10E,12Z)+=O(9)/20:0); PC(18:2(10E,12Z)+=O(9)/20:1(11Z)); PC(18:2(10E,12Z)+=O(9)/20:2(11Z,14Z)); PC(18:2(10E,12Z)+=O(9)/20:3(5Z,8Z,11Z)); PC(18:2(10E,12Z)+=O(9)/20:3(8Z,11Z,14Z)); PC(18:2(10E,12Z)+=O(9)/20:4(5Z,8Z,11Z,14Z)); PC(18:2(10E,12Z)+=O(9)/20:4(8Z,11Z,14Z,17Z)); PC(18:2(10E,12Z)+=O(9)/20:5(5Z,8Z,11Z,14Z,17Z)); PC(18:2(10E,12Z)+=O(9)/22:0); PC(18:2(10E,12Z)+=O(9)/22:1(13Z)); PC(18:2(10E,12Z)+=O(9)/22:2(13Z,16Z)); PC(18:2(10E,12Z)+=O(9)/22:3(10Z,13Z,16Z)); PC(18:2(10E,12Z)+=O(9)/22:4(7Z,10Z,13Z,16Z)); PC(18:2(10E,12Z)+=O(9)/22:5(4Z,7Z,10Z,13Z,16Z)); PC(18:2(10E,12Z)+=O(9)/22:5(7Z,10Z,13Z,16Z,19Z)); PC(18:2(10E,12Z)+=O(9)/22:6(4Z,7Z,10Z,13Z,16Z,19Z)); PC(18:2(10E,12Z)+=O(9)/24:0); PC(18:2(10E,12Z)+=O(9)/24:1(15Z)); PC(18:2(10E,12Z)+=O(9)/2:0); PC(18:2(10E,12Z)+=O(9)/DiMe(11,3)); PC(18:2(10E,12Z)+=O(9)/DiMe(11,5)); PC(18:2(10E,12Z)+=O(9)/DiMe(13,5)); PC(18:2(10E,12Z)+=O(9)/DiMe(9,3)); PC(18:2(10E,12Z)+=O(9)/DiMe(9,5)); PC(18:2(10E,12Z)+=O(9)/P-16:0); PC(18:2(10E,12Z)+=O(9)/P-18:0); PC(18:2(10E,12Z)+=O(9)/P-18:1(11Z)); PC(18:2(10E,12Z)+=O(9)/P-18:1(9Z)); PC(18:2(9Z,11E)+=O(13)/14:0); PC(18:2(9Z,11E)+=O(13)/14:1(9Z)); PC(18:2(9Z,11E)+=O(13)/15:0); PC(18:2(9Z,11E)+=O(13)/16:0); PC(18:2(9Z,11E)+=O(13)/16:1(9Z)); PC(18:2(9Z,11E)+=O(13)/17:0); PC(18:2(9Z,11E)+=O(13)/18:0); PC(18:2(9Z,11E)+=O(13)/18:1(11Z)); PC(18:2(9Z,11E)+=O(13)/18:1(9Z)); PC(18:2(9Z,11E)+=O(13)/18:2(9Z,12Z)); PC(18:2(9Z,11E)+=O(13)/18:3(6Z,9Z,12Z)); PC(18:2(9Z,11E)+=O(13)/18:3(9Z,12Z,15Z)); PC(18:2(9Z,11E)+=O(13)/18:4(6Z,9Z,12Z,15Z)); PC(18:2(9Z,11E)+=O(13)/20:0); PC(18:2(9Z,11E)+=O(13)/20:1(11Z)); PC(18:2(9Z,11E)+=O(13)/20:2(11Z,14Z)); PC(18:2(9Z,11E)+=O(13)/20:3(5Z,8Z,11Z)); PC(18:2(9Z,11E)+=O(13)/20:3(8Z,11Z,14Z)); PC(18:2(9Z,11E)+=O(13)/20:4(5Z,8Z,11Z,14Z)); PC(18:2(9Z,11E)+=O(13)/20:4(8Z,11Z,14Z,17Z)); PC(18:2(9Z,11E)+=O(13)/20:5(5Z,8Z,11Z,14Z,17Z)); PC(18:2(9Z,11E)+=O(13)/22:0); PC(18:2(9Z,11E)+=O(13)/22:1(13Z)); PC(18:2(9Z,11E)+=O(13)/22:2(13Z,16Z)); PC(18:2(9Z,11E)+=O(13)/22:3(10Z,13Z,16Z)); PC(18:2(9Z,11E)+=O(13)/22:4(7Z,10Z,13Z,16Z)); PC(18:2(9Z,11E)+=O(13)/22:5(4Z,7Z,10Z,13Z,16Z)); PC(18:2(9Z,11E)+=O(13)/22:5(7Z,10Z,13Z,16Z,19Z)); PC(18:2(9Z,11E)+=O(13)/22:6(4Z,7Z,10Z,13Z,16Z,19Z)); PC(18:2(9Z,11E)+=O(13)/24:0); PC(18:2(9Z,11E)+=O(13)/24:1(15Z)); PC(18:2(9Z,11E)+=O(13)/2:0); PC(18:2(9Z,11E)+=O(13)/DiMe(11,3)); PC(18:2(9Z,11E)+=O(13)/DiMe(11,5)); PC(18:2(9Z,11E)+=O(13)/DiMe(13,5)); PC(18:2(9Z,11E)+=O(13)/DiMe(9,3)); PC(18:2(9Z,11E)+=O(13)/DiMe(9,5)); PC(18:2(9Z,11E)+=O(13)/P-16:0); PC(18:2(9Z,11E)+=O(13)/P-18:0); PC(18:2(9Z,11E)+=O(13)/P-18:1(11Z)); PC(18:2(9Z,11E)+=O(13)/P-18:1(9Z)); PC(18:2(9Z,12Z)/17:0); PC(18:2(9Z,12Z)/18:1(12Z)-2OH(9,10)); PC(18:2(9Z,12Z)/18:1(12Z)-O(9S,10R)); PC(18:2(9Z,12Z)/18:1(9Z)-O(12,13)); PC(18:2(9Z,12Z)/18:2(10E,12Z)+=O(9)); PC(18:2(9Z,12Z)/18:2(9Z,11E)+=O(13)); PC(18:2(9Z,12Z)/18:3(10,12,15)-OH(9)); PC(18:2(9Z,12Z)/18:3(9,11,15)-OH(13)); PC(18:2(9Z,12Z)/19:0); PC(18:2(9Z,12Z)/20:3(5Z,11Z,14Z)-O(8,9)); PC(18:2(9Z,12Z)/20:3(5Z,8Z,11Z)-O(14R,15S)); PC(18:2(9Z,12Z)/20:3(5Z,8Z,14Z)-O(11S,12R)); PC(18:2(9Z,12Z)/20:3(6,8,11)-OH(5)); PC(18:2(9Z,12Z)/20:3(8Z,11Z,14Z)-2OH(5,6)); PC(18:2(9Z,12Z)/20:3(8Z,11Z,14Z)-O(5,6)); PC(18:2(9Z,12Z)/20:4(5E,8Z,12Z,14Z)-OH(11R)); PC(18:2(9Z,12Z)/20:4(5Z,7E,11Z,14Z)-OH(9)); PC(18:2(9Z,12Z)/20:4(5Z,8Z,10E,14Z)-OH(12S)); PC(18:2(9Z,12Z)/20:4(5Z,8Z,11Z,13E)+=O(15)); PC(18:2(9Z,12Z)/20:4(5Z,8Z,11Z,13E)-OH(15S)); PC(18:2(9Z,12Z)/20:4(5Z,8Z,11Z,14Z)-OH(16R)); PC(18:2(9Z,12Z)/20:4(5Z,8Z,11Z,14Z)-OH(17)); PC(18:2(9Z,12Z)/20:4(5Z,8Z,11Z,14Z)-OH(18R)); PC(18:2(9Z,12Z)/20:4(5Z,8Z,11Z,14Z)-OH(19S)); PC(18:2(9Z,12Z)/20:4(5Z,8Z,11Z,14Z)-OH(20)); PC(18:2(9Z,12Z)/20:4(6E,8Z,11Z,13E)-2OH(5S,15S)); PC(18:2(9Z,12Z)/20:4(6E,8Z,11Z,14Z)+=O(5)); PC(18:2(9Z,12Z)/20:4(6E,8Z,11Z,14Z)-OH(5S)); PC(18:2(9Z,12Z)/20:4(6Z,8E,10E,14Z)-2OH(5S,12R)); PC(18:2(9Z,12Z)/20:4(7E,9E,11Z,13E)-3OH(5S,6R,15S)); PC(18:2(9Z,12Z)/20:4(8Z,11Z,14Z,17Z)-2OH(5S,6R)); PC(18:2(9Z,12Z)/20:5(5Z,8Z,10E,14Z,17Z)-OH(12)); PC(18:2(9Z,12Z)/20:5(5Z,8Z,11Z,14Z,16E)-OH(18)); PC(18:2(9Z,12Z)/20:5(5Z,8Z,11Z,14Z,16E)-OH(18R)); PC(18:2(9Z,12Z)/20:5(6E,8Z,11Z,14Z,17Z)-OH(5)); PC(18:2(9Z,12Z)/20:5(7Z,9Z,11E,13E,17Z)-3OH(5,6,15))

Protein: Choline kinase alpha (gene CHKA, UniProt P35790, HMDBP00778, locus 11q13.2); also called CHETK-alpha, CK, EK, Ethanolamine kinase (part 9 of 16)